One subsystem of model_Cauris2020 (icakin/Candidas), a genome-scale metabolic model of an organism or community that the file does not name: 20 reactions and 26 genes.

1. Chitobiose + H2O => 2 N-Acetyl-D-glucosamine, EC 3.1.1.67
   C01674_Chitobiose + C00001 -> 2 C00140_N-Acetyl-D-glucosamine  (cytoplasmic)
   Genes: XP_025338539.1

2. ATP + N-Acetyl-D-glucosamine <=> ADP + N-Acetyl-D-glucosamine 6-phosphate, EC 2.7.1.59
   C00002_ATP + C00140_N-Acetyl-D-glucosamine <-> C00008_ADP + C00357_N-Acetyl-D-glucosamine 6-phosphate  (cytoplasmic)
   Genes: XP_025335695.1

3. ATP + D-Mannose <=> ADP + D-Mannose 6-phosphate, EC 2.7.1.1, 2.7.1.7
   C00002_ATP + C00159_D-Mannose <-> C00008_ADP + C00275_D-Mannose 6-phosphate  (cytoplasmic)
   Genes: XP_025337058.1 or XP_025337633.1 or XP_025337831.1

4. ATP + D-Glucosamine <=> ADP + D-Glucosamine 6-phosphate, EC 2.7.1.1, 2.7.1.8
   C00002_ATP + C00329_D-Glucosamine <-> C00008_ADP + C00352_D-Glucosamine 6-phosphate  (cytoplasmic)
   Genes: XP_025337058.1 or XP_025337633.1 or XP_025337831.1

5. ATP + beta-D-Fructose <=> ADP + beta-D-Fructose 6-phosphate, EC 2.7.1.1, 2.7.1.4
   C02336_beta-D-Fructose + C00002_ATP <-> C00008_ADP + C05345_beta-D-Fructose 6-phosphate  (cytoplasmic)
   Genes: XP_025337058.1 or XP_025337633.1 or XP_025337831.1

6. D-Mannose 6-phosphate <=> beta-D-Fructose 6-phosphate, EC 5.3.1.8
   C00275_D-Mannose 6-phosphate <-> C05345_beta-D-Fructose 6-phosphate  (cytoplasmic)
   Genes: XP_025337471.1

7. alpha-D-Glucose 6-phosphate <=> beta-D-Fructose 6-phosphate, EC 5.3.1.9
   C00668_alpha-D-Glucose 6-phosphate <-> C05345_beta-D-Fructose 6-phosphate  (cytoplasmic)
   Genes: XP_025334866.1

8. L-Glutamine + D-Fructose 6-phosphate <=> L-Glutamate + D-Glucosamine 6-phosphate, EC 2.6.1.16
   C00064_L-Glutamine + C00085_D-Fructose 6-phosphate <-> C00352_D-Glucosamine 6-phosphate + C00025_L-Glutamate  (cytoplasmic)
   Genes: XP_025338502.1

9. N-Acetyl-D-glucosamine 6-phosphate + H2O <=> D-Glucosamine 6-phosphate + Acetate, EC 3.5.1.25
   C00357_N-Acetyl-D-glucosamine 6-phosphate + C00001 <-> C00352_D-Glucosamine 6-phosphate + C00033_Acetate  (cytoplasmic)
   Genes: XP_025337833.1

10. Acetyl-CoA + D-Glucosamine 6-phosphate => CoA + N-Acetyl-D-glucosamine 6-phosphate, EC 2.3.1.4
   C00024_Acetyl-CoA + C00352_D-Glucosamine 6-phosphate -> C00357_N-Acetyl-D-glucosamine 6-phosphate + C00010_CoA  (cytoplasmic)
   Genes: XP_025337147.1

11. N-Acetyl-D-glucosamine 6-phosphate <=> N-Acetyl-alpha-D-glucosamine 1-phosphate, EC 5.4.2.3
   C00357_N-Acetyl-D-glucosamine 6-phosphate <-> C04501_N-Acetyl-alpha-D-glucosamine 1-phosphate  (cytoplasmic)
   Genes: XP_025337582.1

12. UTP + N-Acetyl-alpha-D-glucosamine 1-phosphate <=> Diphosphate + UDP-N-acetyl-alpha-D-glucosamine, EC 2.7.7.23
   C00075_UTP + C04501_N-Acetyl-alpha-D-glucosamine 1-phosphate <-> C00043_UDP-N-acetyl-alpha-D-glucosamine + C00013_Diphosphate  (cytoplasmic)
   Genes: XP_025339357.1

13. UTP + D-Glucose 1-phosphate <=> Diphosphate + UDP-glucose, EC 2.7.7.64, 2.7.7.9
   C00075_UTP + C00103_D-Glucose 1-phosphate <-> C00029_UDP-glucose + C00013_Diphosphate  (cytoplasmic)
   Genes: XP_025336030.1

14. GTP + D-Mannose 1-phosphate <=> Diphosphate + GDP-mannose, EC 2.7.7.13
   C00636_D-Mannose 1-phosphate + C00044_GTP <-> C00096_GDP-mannose + C00013_Diphosphate  (cytoplasmic)
   Genes: XP_025336062.1 or XP_025336999.1

15. UDP-N-acetyl-alpha-D-glucosamine => UDP + Chitin (monomer), EC 2.4.1.16
   C00043_UDP-N-acetyl-alpha-D-glucosamine -> M8410_Chitin (monomer) + C00015_UDP  (cytoplasmic)
   Genes: XP_025336914.1 or XP_025337870.1 or XP_025338704.1 or XP_025339213.1

16. D-Glucosamine 6-phosphate + H2O => D-Fructose 6-phosphate + Ammonia, EC 2.7.1.90
   C00352_D-Glucosamine 6-phosphate + C00001 -> C00014_Ammonia + C00085_D-Fructose 6-phosphate  (cytoplasmic)
   Genes: XP_025337832.1

17. D-Mannose 6-phosphate <=> D-Mannose 1-phosphate, EC 5.4.2.8
   C00275_D-Mannose 6-phosphate <-> C00636_D-Mannose 1-phosphate  (cytoplasmic)
   Genes: XP_025338474.1

18. D-Glucose 1-phosphate <=> alpha-D-Glucose 6-phosphate, EC 5.4.2.2, 5.4.2.5
   C00103_D-Glucose 1-phosphate <-> C00668_alpha-D-Glucose 6-phosphate  (cytoplasmic)
   Genes: XP_025334659.1 or XP_025337550.1

19. NADH + 2 Ferricytochrome b5 <=> NAD+ + H+ + 2 Ferrocytochrome b5, EC 1.6.2.2
   C00004_NADH + 2 C00996_Ferricytochrome b5 <-> C00003_NAD+ + C00080_H+ + 2 C00999_Ferrocytochrome b5  (cytoplasmic)
   Genes: XP_025334760.1 or XP_025337937.1 or XP_025339017.1

20. ATP + alpha-D-Glucose => ADP + alpha-D-Glucose 6-phosphate, EC 2.7.1.2, 2.7.1.1
   C00267_alpha-D-Glucose + C00002_ATP -> C00008_ADP + C00668_alpha-D-Glucose 6-phosphate  (cytoplasmic)
   Genes: XP_025337058.1 or XP_025337633.1 or XP_025337831.1

Subsystem: Amino sugar and nucleotide sugar metabolism